One subsystem of iNovo_base_2022 (GLBRC/iNovo), a genome-scale metabolic model of an organism or community that the file does not name: 20 reactions and 24 genes.
The model file names no subsystems; reactions are grouped by the subsystem or pathway that their identifiers have in BiGG, VMH, KEGG or MetaCyc, so a group may be only a fragment of its pathway.

1. acetate CoA ligase
   ATP + acetate + CoA → Adenosine 5'-monophosphate + Diphosphate + Acetyl-CoA  (cytosol)
   Genes: SARO_RS13240

2. pyruvate:ferredoxin 2-oxidoreductase (CoA-acetylating)
   2 reduced ferredoxin + Acetyl-CoA + Carbon dioxide + 2 H+ ⇌ 2 oxidized ferredoxin + Pyruvate + CoA  (cytosol)
   Genes: SARO_RS08795 or SARO_RS08800

3. pyruvate:thiamin diphosphate acetaldehydetransferase (decarboxylating)
   Pyruvate + Thiamin diphosphate ⇌ 2-(alpha-Hydroxyethyl)thiamine diphosphate + Carbon dioxide  (cytosol)
   Genes: SARO_RS09565 or SARO_RS09570 or SARO_RS18665 or SARO_RS18670 or SARO_RS19580 or SARO_RS19585

4. part 2 of R00014
   2-(alpha-Hydroxyethyl)thiamine diphosphate + Enzyme N6-(lipoyl)lysine ⇌ Enzyme N6-(S-acetyldihydrolipoyl)lysine + Thiamin diphosphate  (cytosol)
   Genes: SARO_RS09565 or SARO_RS09570 or SARO_RS18665 or SARO_RS18670 or SARO_RS19580 or SARO_RS19585

5. ATP:pyruvate 2-O-phosphotransferase
   ATP + Pyruvate ⇌ ADP + Phosphoenolpyruvate  (cytosol)
   Genes: SARO_RS02165

6. phospho-D-glycerate hydro-lyase
   2-Phospho-D-glycerate ⇌ Phosphoenolpyruvate + water  (cytosol)
   Genes: SARO_RS11185

7. ATP:oxaloacetate carboxy-lyase
   ATP + Oxaloacetate → ADP + Phosphoenolpyruvate + Carbon dioxide  (cytosol)
   Genes: SARO_RS14745

8. alpha-D-Glucose 1-phosphate 1-6-phosphomutase
   alpha-D-Glucose 1-phosphate ⇌ alpha-D-Glucose 6-phosphate  (cytosol)
   Genes: SARO_RS08300

9. alpha-D-Glucose 6-phosphate ketol-isomerase1
   alpha-D-Glucose 6-phosphate ⇌ beta-D-Glucose 6-phosphate  (cytosol)
   Genes: SARO_RS09055

10. beta-D-Glucose 6-phosphate ketol-isomerase
   beta-D-Glucose 6-phosphate ⇌ beta-D-Fructose 6-phosphate  (cytosol)
   Genes: SARO_RS09055

11. alpha-D-Glucose 6-phosphate ketol-isomerase2
   alpha-D-Glucose 6-phosphate ⇌ beta-D-Fructose 6-phosphate  (cytosol)
   Genes: SARO_RS09055

12. beta-D-Fructose 1-6-bisphosphate 1-phosphohydrolase
   beta-D-Fructose 1-6-bisphosphate + water ⇌ beta-D-Fructose 6-phosphate + Orthophosphate  (cytosol)
   Genes: SARO_RS00105

13. beta-D-fructose-1-6-bisphosphate
   beta-D-Fructose 1-6-bisphosphate ⇌ Glycerone phosphate + D-Glyceraldehyde 3-phosphate  (cytosol)
   Genes: SARO_RS09855

14. D-glyceraldehyde-3-phosphate aldose-ketose-isomerase
   D-Glyceraldehyde 3-phosphate ⇌ Glycerone phosphate  (cytosol)
   Genes: SARO_RS10155

15. D-glyceraldehyde-3-phosphate:NAD+ oxidoreductase
   D-Glyceraldehyde 3-phosphate + Orthophosphate + NAD+ ⇌ 3-Phospho-D-glyceroyl phosphate + NADH + H+  (cytosol)
   Genes: SARO_RS09870

16. ATP:3-phospho-D-glycerate 1-phosphotransferase
   ATP + 3-Phospho-D-glycerate ⇌ ADP + 3-Phospho-D-glyceroyl phosphate  (cytosol)
   Genes: SARO_RS09860

17. D-phosphoglycerate 2,3-phosphomutase
   2-Phospho-D-glycerate ⇌ 3-Phospho-D-glycerate  (cytosol)
   Genes: SARO_RS16570 or SARO_RS07220

18. ATP:beta-D-glucose 6-phosphotransferase
   ATP [cytosol] + D-glucose [periplasm] → ADP [cytosol] + beta-D-Glucose 6-phosphate [cytosol]
   Genes: SARO_RS09495

19. ATP:alpha-D-glucose 6-phosphotransferase
   ATP [cytosol] + D-glucose [periplasm] → ADP [cytosol] + alpha-D-Glucose 6-phosphate [cytosol]
   Genes: SARO_RS09495

20. enzyme N6-(dihydrolipoyl)lysine:NAD+ oxidoreductase
   Enzyme N6-(dihydrolipoyl)lysine + NAD+ → Enzyme N6-(lipoyl)lysine + NADH + H+  (cytosol)
   Genes: SARO_RS05875 or SARO_RS09755

Genes: SARO_RS09565, SARO_RS09570, SARO_RS18665, SARO_RS18670, SARO_RS19580, SARO_RS19585, SARO_RS02165, SARO_RS13240, SARO_RS14745, SARO_RS11185, SARO_RS08300, SARO_RS10155, SARO_RS09870, SARO_RS09855, SARO_RS08795, SARO_RS08800, SARO_RS09860, SARO_RS16570, SARO_RS07220, SARO_RS09495, SARO_RS09055, SARO_RS00105, SARO_RS05875, SARO_RS09755

Subsystem: Glycolysis / Gluconeogenesis